One subsystem of MEint11576_SEED_model (celawson87/reverseEcology), a genome-scale metabolic model of an organism or community that the file does not name: 3 reactions and 2 genes.
The model file names no subsystems; reactions are grouped by the subsystem or pathway that their identifiers have in BiGG, VMH, KEGG or MetaCyc, so a group may be only a fragment of its pathway.

reaction | equation | compartment | EC | gene rule | PMID
Glycerate NAD oxidoreductase | NAD + Glycerate ⇌ Tartronate semialdehyde + H+ + NADH | cytosol_0 | 1.1.1.60 | kb|g.261658.CDS.44 | -
Glycerate NADP oxidoreductase | NADP + Glycerate ⇌ Tartronate semialdehyde + H+ + NADPH | cytosol_0 | 1.1.1.60 | kb|g.261658.CDS.44 | -
hydrogen-peroxide:hydrogen-peroxide oxidoreductase | 2 H2O2 → 2 H2O + O2 | cytosol_0 | 1.11.1.6 | kb|g.261658.CDS.1091 | -

Subsystem: Glyoxylate and dicarboxylate metabolism